One subsystem of GCF_001424045 (apachecolab/GEM-Generation-Pipeline), a genome-scale metabolic model of an organism or community that the file does not name: 16 reactions and 22 genes.
The model file names no subsystems; reactions are grouped by the subsystem or pathway that their identifiers have in BiGG, VMH, KEGG or MetaCyc, so a group may be only a fragment of its pathway.

1. Aspartate kinase, EC 2.7.2.4
   L-Aspartate + ATP <=> 4-Phospho-L-aspartate + ADP  (cytosol)
   Genes: WP_062595641.1

2. Aspartate-semialdehyde dehydrogenase, EC 1.2.1.11
   L-Aspartate 4-semialdehyde + NADP+ + Phosphate <=> 4-Phospho-L-aspartate + H+ + NADPH  (cytosol)
   Genes: WP_062593604.1

3. L-allo-threonine dehydrogenase, EC 1.1.1.381
   L-Allo-threonine + NADP+ <=> L-2-Amino-3-oxobutanoate + H+ + NADPH  (cytosol)
   Genes: WP_062596901.1 or WP_062597183.1

4. Homoserine dehydrogenase (NADPH), EC 1.1.1.3
   L-Homoserine + NADP+ <=> L-Aspartate 4-semialdehyde + H+ + NADPH  (cytosol)
   Genes: WP_062596453.1

5. Dihydrodipicolinate synthase
   L-Aspartate 4-semialdehyde + Pyruvate => 2,3-Dihydrodipicolinate + 2 H2O + H+  (cytosol)
   Genes: WP_062592606.1 or WP_062592608.1 or WP_062594756.1

6. Dihydrodipicolinate reductase (NADPH), EC 1.3.1.26
   2,3-Dihydrodipicolinate + H+ + NADPH => NADP+ + 2,3,4,5-Tetrahydrodipicolinate  (cytosol)
   Genes: WP_062595444.1

7. Tetrahydrodipicolinate succinylase, EC 2.3.1.117
   H2O + Succinyl-CoA + 2,3,4,5-Tetrahydrodipicolinate => CoA + N-Succinyl-2-L-amino-6-oxoheptanedioate  (cytosol)
   Genes: WP_062595237.1

8. Succinyldiaminopimelate transaminase, EC 2.6.1.17
   2-Oxoglutarate + N-Succinyl-LL-2,6-diaminoheptanedioate <=> L-Glutamate + N-Succinyl-2-L-amino-6-oxoheptanedioate  (cytosol)
   Genes: WP_062595192.1 or WP_062596285.1 or WP_062596446.1

9. Homoserine kinase, EC 2.7.1.39
   ATP + L-Homoserine => ADP + H+ + O-Phospho-L-homoserine  (cytosol)
   Genes: WP_062594636.1

10. Threonine synthase, EC 4.2.3.1
   H2O + O-Phospho-L-homoserine => Phosphate + L-Threonine  (cytosol)
   Genes: WP_062594642.1

11. Threonine aldolase, EC 4.1.2.48, 4.1.2.5
   L-Threonine => Acetaldehyde + Glycine  (cytosol)
   Genes: WP_062595859.1 or WP_062596701.1

12. Succinyl-diaminopimelate desuccinylase, EC 3.5.1.18
   H2O + N-Succinyl-LL-2,6-diaminoheptanedioate => LL-2,6-Diaminoheptanedioate + Succinate  (cytosol)
   Genes: WP_062595241.1

13. Diaminopimelate epimerase, EC 5.1.1.7
   LL-2,6-Diaminoheptanedioate <=> Meso-2,6-Diaminoheptanedioate  (cytosol)
   Genes: WP_062596327.1

14. Diaminopimelate decarboxylase, EC 4.1.1.20
   Meso-2,6-Diaminoheptanedioate + H+ => CO2 + L-Lysine  (cytosol)
   Genes: WP_062595670.1

15. Lysine decarboxylase, EC 4.1.1.18
   H+ + L-Lysine => 1,5-Diaminopentane + CO2  (cytosol)
   Genes: WP_062595236.1 or WP_082477116.1

16. L-allo-Threonine Aldolase
   L-Allo-threonine => Acetaldehyde + Glycine  (cytosol)
   Genes: WP_062595859.1 or WP_062596701.1

Genes: WP_062593604.1, WP_062595641.1, WP_062596901.1, WP_062597183.1, WP_062595670.1, WP_062596327.1, WP_062595444.1, WP_062592606.1, WP_062592608.1, WP_062594756.1, WP_062596453.1, WP_062594636.1, WP_062595236.1, WP_082477116.1, WP_062595241.1, WP_062595192.1, WP_062596285.1, WP_062596446.1, WP_062595237.1, WP_062595859.1, WP_062596701.1, WP_062594642.1

Subsystem: Threonine and Lysine Metabolism